Cardiolipin Biosynthesis CL(i-12:0/i-12:0/i-12:0/18:2(9Z,11Z)) (SMP0051170, PW052078)

Organism: Homo sapiens
Category: Disease

Description:
Cardiolipin (CL) is an important component of the inner mitochondrial membrane where it constitutes about 20% of the total lipid composition. It is essential for the optimal function of numerous enzymes that are involved in mitochondrial energy metabolism. (Wikipedia) Cardiolipin biosynthesis occurs mainly in the mitochondria, but there also exists an alternative synthesis route for CDP-diacylglycerol that takes place in the endoplasmic reticulum. This second route may supplement this pathway. All membrane-localized enzymes are coloured dark green in the image. First, dihydroxyacetone phosphate (or glycerone phosphate) from glycolysis is used by the cytosolic enzyme glycerol-3-phosphate dehydrogenase [NAD(+)] to synthesize sn-glycerol 3-phosphate. Second, the mitochondrial outer membrane enzyme glycerol-3-phosphate acyltransferase esterifies an acyl-group to the sn-1 position of sn-glycerol 3-phosphate to form 1-acyl-sn-glycerol 3-phosphate (lysophosphatidic acid or LPA). Third, the enzyme 1-acyl-sn-glycerol-3-phosphate acyltransferase converts LPA into phosphatidic acid (PA or 1,2-diacyl-sn-glycerol 3-phosphate) by esterifying an acyl-group to the sn-2 position of the glycerol backbone. PA is then transferred to the inner mitochondrial membrane to continue cardiolipin synthesis. Fourth, magnesium-dependent phosphatidate cytidylyltransferase catalyzes the conversion of PA into CDP-diacylglycerol. Fifth, CDP-diacylglycerol--glycerol-3-phosphate 3-phosphatidyltransferase synthesizes phosphatidylglycerophosphate (PGP). Sixth, phosphatidylglycerophosphatase and protein-tyrosine phosphatase dephosphorylates PGP to form phosphatidylglycerol (PG). Last, cardiolipin synthase catalyzes the synthesis of cardiolipin by transferring a phosphatidyl group from a second CDP-diacylglycerol to PG. It requires a divalent metal cation cofactor. Newly synthesized cardiolipins undergo remodeling, a process carried out by the enzyme tafazzin. A mutated tafazzin gene disrupts this post-synthetic remodeling and causes Barth syndrome (BTHS), an X-linked human disease (PMID: 16973164). BTHS patients seem to lack acyl specificity and consequently, many potential cardiolipin species can exist (PMID: 16226238).

Reactions:
1. NADH + Dihydroxyacetone phosphate + Hydrogen Ion => NAD + Glycerol 3-phosphate; catalyst: Glycerol-3-phosphate dehydrogenase [NAD(+)], cytoplasmic (GPD1)
2. Isododecanoyl-CoA + Glycerol 3-phosphate => Coenzyme A + LPA(i-12:0/0:0); catalyst: Glycerol-3-phosphate acyltransferase 1, mitochondrial (GPAM)
3. LPA(i-12:0/0:0) + Isododecanoyl-CoA => Coenzyme A + PA(i-12:0/i-12:0); catalyst: 1-acyl-sn-glycerol-3-phosphate acyltransferase epsilon (AGPAT5)
4. PA(i-12:0/i-12:0) + Cytidine triphosphate => Pyrophosphate + CDP-DG(i-12:0/i-12:0); catalyst: Phosphatidate cytidylyltransferase 2 (CDS2); EC 2.7.7.41
5. CDP-DG(i-12:0/i-12:0) + Glycerol 3-phosphate => Cytidine monophosphate + PGP(i-12:0/i-12:0); catalyst: CDP-diacylglycerol--glycerol-3-phosphate 3-phosphatidyltransferase, mitochondrial (PGS1); EC 2.7.8.5
6. Water + PGP(i-12:0/i-12:0) => PG(i-12:0/i-12:0) + Phosphate; catalyst: Phosphatidylglycerophosphatase and protein-tyrosine phosphatase 1 (PTPMT1)
7. PG(i-12:0/i-12:0) + CDP-DG(i-12:0/18:2(9Z,11Z)) => Cytidine monophosphate + CL(i-12:0/i-12:0/i-12:0/18:2(9Z,11Z)); catalyst: Cardiolipin synthase (CRLS1)

Linked pathways:
Glycolysis via Dihydroxyacetone phosphate

Proteins:
Phosphatidate cytidylyltransferase 2 (CDS2, O95674); Cardiolipin synthase (CRLS1, Q9UJA2); CDP-diacylglycerol--glycerol-3-phosphate 3-phosphatidyltransferase, mitochondrial (PGS1, Q32NB8); Glycerol-3-phosphate acyltransferase 1, mitochondrial (GPAM, Q9HCL2); Glycerol-3-phosphate dehydrogenase [NAD(+)], cytoplasmic (GPD1, P21695); Phosphatidylglycerophosphatase and protein-tyrosine phosphatase 1 (PTPMT1, Q8WUK0); 1-acyl-sn-glycerol-3-phosphate acyltransferase epsilon (AGPAT5, Q9NUQ2)

Metabolites:
CDP-DG(i-12:0/18:2(9Z,11Z)); CDP-DG(i-12:0/i-12:0); CL(i-12:0/i-12:0/i-12:0/18:2(9Z,11Z)); Coenzyme A; Cytidine monophosphate; Cytidine triphosphate; Dihydroxyacetone phosphate; Glycerol 3-phosphate; Hydrogen Ion; Isododecanoyl-CoA; LPA(i-12:0/0:0); NAD; NADH; PA(i-12:0/i-12:0); PG(i-12:0/i-12:0); PGP(i-12:0/i-12:0); Phosphate; Pyrophosphate; Water

References:
PMID 16678169, PMID 21173190, PMID 22409430, PMID 18238778, PMID 16460752, PMID 24549054, PMID 7772607, PMID 14702039, PMID 17974005